Path2Models BMID000000140874: Glycerophospholipid metabolism
Organism: Streptococcus pyogenes serotype M49 (strain NZ131)
15 reactions and 18 genes.
The model assigns no subsystems; reactions are grouped by the KEGG pathway of their KEGG reaction, so a group may be only a fragment of its pathway. Arrows are two-way because the pipeline did not curate directions.

1. sn-Glycero-3-phosphoethanolamine glycerophosphohydrolase (MNXR2803_i), EC 3.1.4.2, 3.1.4.46
   H2O + sn-glycero-3-phosphoethanolamine zwitterion <-> H(+) + ethanolamine + sn-glycerol 3-phosphate(2-)  (intracellular)
   Genes: Spy49_0658

2. acyl-CoA:sn-glycerol-3-phosphate 1-O-acyltransferase (MNXR6027_i), EC 2.3.1.15
   CoA + 1-acyl-sn-glycerol 3-phosphate <-> acyl-CoA + sn-glycerol 3-phosphate(2-)  (intracellular)
   Genes: Spy49_0018 or Spy49_0719c or MetaCyc_GC4Q_232_MONOMER or MetaCyc_GC4Q_912_MONOMER

3. acyl-CoA:1-acyl-sn-glycerol-3-phosphate 2-O-acyltransferase (MNXR7806_i), EC 2.3.1.51
   a 1,2-diacylglycerol-3-phosphate + CoA <-> 1-acyl-sn-glycerol 3-phosphate + acyl-CoA  (intracellular)
   Genes: Spy49_1127c or MetaCyc_GC4Q_1299_MONOMER

4. sn-Glycerol-3-phosphate:oxygen 2-oxidoreductase (MNXR14674_i), EC 1.1.3.21
   dioxygen + sn-glycerol 3-phosphate(2-) <-> hydrogen peroxide + glycerone phosphate  (intracellular)
   Genes: Spy49_1306c

5. sn-Glycerol-3-phosphate:NAD+ 2-oxidoreductase (MNXR2438_i), EC 1.1.1.261, 1.1.1.8, 1.1.1.94
   H(+) + NADH(2-) + glycerone phosphate <-> sn-glycerol 3-phosphate(2-) + NAD(+)  (intracellular)
   Genes: Spy49_0192c

6. sn-Glycerol-3-phosphate:NADP+ 2-oxidoreductase (MNXR2439_i), EC 1.1.1.261, 1.1.1.94
   H(+) + NADPH + glycerone phosphate <-> NADP(+) + sn-glycerol 3-phosphate(2-)  (intracellular)
   Genes: Spy49_0192c or MetaCyc_GC4Q_404_MONOMER

7. sn-Glycero-3-phosphocholine glycerophosphohydrolase (MNXR2802_i), EC 3.1.4.2, 3.1.4.46
   H2O + L-alpha-glycerophosphocholine <-> H(+) + sn-glycerol 3-phosphate(2-) + choline  (intracellular)
   Genes: Spy49_0658

8. CDP-diacylglycerol:sn-glycerol-3-phosphate 3-phosphatidyltransferase (MNXR1099_i), EC 2.7.8.5
   H(+) + CMP + 3-(3-sn-phosphatidyl)-sn-glycerol 1-phosphate <-> a CDP-diacylglycerol + sn-glycerol 3-phosphate(2-)  (intracellular)
   Genes: Spy49_1800c or MetaCyc_GC4Q_1952_MONOMER

9. CTP:phosphatidate cytidyltransferase (MNXR5890_i), EC 2.7.7.41
   H(+) + diphosphate(3-) + a CDP-diacylglycerol <-> H(+) + a 1,2-diacylglycerol-3-phosphate + CTP(3-)  (intracellular)
   Genes: Spy49_1621c or MetaCyc_GC4Q_1782_MONOMER

10. ATP:1,2-diacylglycerol 3-phosphotransferase (MNXR1417_i), EC 2.7.1.107
   H(+) + a 1,2-diacylglycerol-3-phosphate + ADP <-> ATP + 1,2-diacyl-sn-glycerol  (intracellular)
   Genes: Spy49_0402 or MetaCyc_GC4Q_609_MONOMER

11. 1,2-diacyl-sn-glycerol 3-phosphate phosphohydrolase (MNXR4097_i), EC 3.1.3.4, 3.1.3.81
   1,2-diacyl-sn-glycerol + phosphate <-> a 1,2-diacylglycerol-3-phosphate + H2O  (intracellular)
   Genes: Spy49_0402

12. CTP:1,2-diacyl-sn-glycerol 3-phosphotransferase (MNXR61271_i), EC 2.7.1.174
   H(+) + a 1,2-diacylglycerol-3-phosphate + CDP <-> 1,2-diacyl-sn-glycerol + CTP(3-)  (intracellular)
   Genes: Spy49_0402

13. CDP-diacylglycerol:phosphatidylglycerol 3-phosphatidyltransferase (MNXR59314_i), EC 2.7.8.-, 2.7.8.5
   H(+) + CMP + a cardiolipin <-> a CDP-diacylglycerol + sn-glycerol 3-phosphate(2-)  (intracellular)
   Genes: Spy49_0958c or MetaCyc_GC4Q_1139_MONOMER

14. R07390 (MNXR56282_i), EC 2.7.8.-
   alditol + a cardiolipin <-> 2 sn-glycerol 3-phosphate(2-)  (intracellular)
   Genes: Spy49_0958c or MetaCyc_GC4Q_1139_MONOMER

15. Phosphatidylglycerophosphate phosphohydrolase (MNXR56093_i), EC 3.1.3.27
   H2O + 3-(3-sn-phosphatidyl)-sn-glycerol 1-phosphate <-> sn-glycerol 3-phosphate(2-) + phosphate  (intracellular)

Genes: Spy49_1127c, MetaCyc_GC4Q_1299_MONOMER, Spy49_0018, Spy49_0719c, MetaCyc_GC4Q_232_MONOMER, MetaCyc_GC4Q_912_MONOMER, Spy49_0402, MetaCyc_GC4Q_609_MONOMER, Spy49_1306c, Spy49_0658, Spy49_0192c, MetaCyc_GC4Q_404_MONOMER, Spy49_1621c, MetaCyc_GC4Q_1782_MONOMER, Spy49_1800c, MetaCyc_GC4Q_1952_MONOMER, Spy49_0958c, MetaCyc_GC4Q_1139_MONOMER